One subsystem of C_beijerinckii_791 (DriesClose/Validation-PaRMMoSaHN), a genome-scale metabolic model of an organism or community that the file does not name: 26 reactions and 6 genes.

- NAD + Glycerol ⇌ H+ + NADH + D-Glyceraldehyde in the cytosol. Glycerol:NAD+ oxidoreductase (EC 1.1.1.1), encoded by HFBJIN_01535 or HFBJIN_08115 or HFBJIN_18060 or HFBJIN_19080.
- NADP + Glycerol ⇌ H+ + NADPH + D-Glyceraldehyde in the cytosol. Glycerol:NADP+ oxidoreductase (EC 1.1.1.2), encoded by HFBJIN_09995 or HFBJIN_12605 or HFBJIN_18060 or HFBJIN_19080.
- NADP + Xylitol ⇌ H+ + NADPH + Xylose in the cytosol. Xylitol:NADP+ oxidoreductase (EC 1.1.1.21, 1.1.1.139), encoded by HFBJIN_18060 or HFBJIN_19080.
- NAD + L-Lyxitol ⇌ H+ + NADH + L-Arabinose in the cytosol. L-Arabitol:NAD+ 1-oxidoreductase (EC 1.1.1.21, 1.1.1.139), encoded by HFBJIN_18060 or HFBJIN_19080.
- NADP + L-Lyxitol ⇌ H+ + NADPH + L-Arabinose in the cytosol. L-Arabitol:NADP+ 1-oxidoreductase (EC 1.1.1.21, 1.1.1.139), encoded by HFBJIN_18060 or HFBJIN_19080.
- NADP + Sorbitol ⇌ H+ + D-Glucose + NADPH in the cytosol. D-Glucitol:NADP+ 1-oxidoreductase (EC 1.1.1.21, 1.1.1.139), encoded by HFBJIN_18060 or HFBJIN_19080.
- NADP + 1,2-Propanediol ⇌ H+ + NADPH + Lactaldehyde in the cytosol. Propane-1,2-diol:NAD+ 1-oxidoreductase (EC 1.1.1.21, 1.1.1.139), encoded by HFBJIN_18060 or HFBJIN_19080.
- NAD + Lactaldehyde ⇌ H+ + NADH + 2-Oxopropanal in the cytosol. Lactaldehyde:NAD+ 1-oxidoreductase (EC 1.1.1.21, 1.1.1.139), encoded by HFBJIN_18060 or HFBJIN_19080.
- NAD + D-Lactaldehyde ⇌ H+ + NADH + 2-Oxopropanal in the cytosol. (R)-Lactaldehyde:NAD+ oxidoreductase (EC 1.1.1.78), encoded by HFBJIN_18060 or HFBJIN_19080.
- NAD + L-Lactaldehyde ⇌ H+ + NADH + 2-Oxopropanal in the cytosol. Lactaldehyde:NAD+ 1-oxidoreductase (EC 1.1.1.21, 1.1.1.139), encoded by HFBJIN_18060 or HFBJIN_19080.
- NAD + Alditol ⇌ H+ + NADH + Aldose in the cytosol. Alditol:NAD+ 1-oxidoreductase (EC 1.1.1.21, 1.1.1.139), encoded by HFBJIN_18060 or HFBJIN_19080.
- NADP + Alditol ⇌ H+ + NADPH + Aldose in the cytosol. Alditol:NADP+ 1-oxidoreductase (EC 1.1.1.21, 1.1.1.139), encoded by HFBJIN_18060 or HFBJIN_19080.
- H+ + NADH + Galactose ⇌ NAD + Dulcose in the cytosol. galactitol:NAD+ 1-oxidoreductase (EC 1.1.1.21, 1.1.1.139), encoded by HFBJIN_18060 or HFBJIN_19080.
- H+ + NADPH + Galactose ⇌ NADP + Dulcose in the cytosol. galactitol:NADP+ 1-oxidoreductase (EC 1.1.1.21, 1.1.1.139), encoded by HFBJIN_18060 or HFBJIN_19080.
- H+ + NADH + beta D-Galactose ⇌ NAD + Dulcose in the cytosol. galactitol:NAD+ 1-oxidoreductase (EC 1.1.1.21, 1.1.1.139), encoded by HFBJIN_18060 or HFBJIN_19080.
- H+ + NADH + alpha-D-Galactose ⇌ NAD + Dulcose in the cytosol. galactitol:NAD+ 1-oxidoreductase (EC 1.1.1.21, 1.1.1.139), encoded by HFBJIN_18060 or HFBJIN_19080.
- H+ + NADPH + beta D-Galactose ⇌ NADP + Dulcose in the cytosol. galactitol:NADP+ 1-oxidoreductase (EC 1.1.1.21, 1.1.1.139), encoded by HFBJIN_18060 or HFBJIN_19080.
- H+ + NADPH + alpha-D-Galactose ⇌ NADP + Dulcose in the cytosol. galactitol:NADP+ 1-oxidoreductase (EC 1.1.1.21, 1.1.1.139), encoded by HFBJIN_18060 or HFBJIN_19080.
- NADP + Xylitol ⇌ H+ + NADPH + alpha-D-Xylose in the cytosol. xylitol:NADP+ oxidoreductase (EC 1.1.1.21, 1.1.1.139), encoded by HFBJIN_18060 or HFBJIN_19080.
- NADP + Xylitol ⇌ H+ + NADPH + beta-D-Xylose in the cytosol. xylitol:NADP+ oxidoreductase (EC 1.1.1.21, 1.1.1.139), encoded by HFBJIN_18060 or HFBJIN_19080.
- NAD + L-Lyxitol ⇌ H+ + NADH + beta-L-Arabinose in the cytosol. L-Arabitol:NAD+ 1-oxidoreductase (EC 1.1.1.21, 1.1.1.139), encoded by HFBJIN_18060 or HFBJIN_19080.
- NADP + L-Lyxitol ⇌ H+ + NADPH + beta-L-Arabinose in the cytosol. L-Arabitol:NADP+ 1-oxidoreductase (EC 1.1.1.21, 1.1.1.139), encoded by HFBJIN_18060 or HFBJIN_19080.
- NAD + L-Lyxitol ⇌ H+ + NADH + alpha-L-Arabinose in the cytosol. L-Arabitol:NAD+ 1-oxidoreductase (EC 1.1.1.21, 1.1.1.139), encoded by HFBJIN_18060 or HFBJIN_19080.
- NADP + L-Lyxitol ⇌ H+ + NADPH + alpha-L-Arabinose in the cytosol. L-Arabitol:NADP+ 1-oxidoreductase (EC 1.1.1.21, 1.1.1.139), encoded by HFBJIN_18060 or HFBJIN_19080.
- NADP + (2S)-propane-1,2-diol ⇌ H+ + NADPH + L-Lactaldehyde in the cytosol. Propane-1,2-diol:NAD+ 1-oxidoreductase (EC 1.1.1.21, 1.1.1.139), encoded by HFBJIN_18060 or HFBJIN_19080.
- NADP + (R)-1,2-Propanediol ⇌ H+ + NADPH + D-Lactaldehyde in the cytosol. Propane-1,2-diol:NAD+ 1-oxidoreductase (EC 1.1.1.21, 1.1.1.139), encoded by HFBJIN_18060 or HFBJIN_19080.

Genes: HFBJIN_01535, HFBJIN_08115, HFBJIN_18060, HFBJIN_19080, HFBJIN_09995, HFBJIN_12605

Subsystem: D-galactose degradation IV